Generated by homology with MetaCyc database (JunGeng/Microbiota-D3): superpathway of nicotine biosynthesis
Organism: Phocaeicola dorei DSM 17855
3 reactions and 3 genes.

1. L-aspartate oxidase (L-ASPARTATE-OXID-RXN), EC 1.4.3.16
   L-aspartate + oxygen -> hydrogen peroxide + 2-iminosuccinate + H+  (system)
   Genes: nadB

2. quinolinate synthase (QUINOLINATE-SYNTHA-RXN), EC 2.5.1.72
   glycerone phosphate + 2-iminosuccinate -> phosphate + quinolinate + 2 H2O  (system)
   Genes: nadA

3. quinolinate phosphoribosyl transferase (decarboxylating);quinolinate phosphoribosyltransferase (decarboxylating);nicotinate-nucleotide pyrophosphorylase (QUINOPRIBOTRANS-RXN), EC 2.4.2.19
   2 H+ + 5-phospho-alpha-D-ribose 1-diphosphate + quinolinate -> CO2 + beta-nicotinate D-ribonucleotide + diphosphate  (system)
   Genes: nadC

Genes: nadB, nadC, nadA